# beta-Lactam resistance - Achromobacter sp. HNDS-1
KEGG pathway achh01501
Organism: Achromobacter sp. HNDS-1 (Prokaryotes > Bacteria > Betaproteobacteria > Achromobacter)
Projected from a reference pathway through KEGG orthologs, so not all of it need apply to this organism.
Only part of this genome's gene assignments is listed here.
Class: Human Diseases > Drug resistance: antimicrobial

## Interactions and regulation (reference wiring, genes placed by orthology)
- Key: -> activation, -| inhibition, => induced expression, =| repressed expression, --- binding, -+- dissociation, ..> indirect effect, -/- lost interaction, ... state change.
- UDPMurNAc(oyl-L-Ala-D-gamma-Glu-L-Lys-D-Ala-D-Ala) -| axcR
- axcR =| ampC
- nagZ -| axcR (indirect effect)
- nagZ -| ABFG95_10630 [blaI] (indirect effect)
- ABFG95_10630 [blaI] =| blaAXC
- axyZ =| axyY
- ampC -| beta-Lactam antibiotics
- beta-Lactam antibiotics -| mrdA; axyY/ABFG95_18510 [acrB]
- blaAXC -| beta-Lactam antibiotics

## Genes
- nagZ (ABFG95_07175): beta-N-acetylhexosaminidase [K01207; EC 3.2.1.52]
- ampC (ABFG95_04240): beta-lactamase class C [K01467; EC 3.5.2.6]
- ABFG95_10630: BlaI/MecI/CopY family transcriptional regulator [K02171]
- mrdA (ABFG95_13375): penicillin-binding protein 2 [K05515; EC 3.4.16.4]
- blaAXC (ABFG95_20815): beta-lactamase class A [K17836; EC 3.5.2.6]
- axcR (ABFG95_20810): LysR family transcriptional regulator, regulator of gene expression of beta-lactamase [K17850]
- axyY (ABFG95_20925): multidrug efflux pump [K18095]
- axyZ (ABFG95_20935): TetR/AcrR family transcriptional regulator, mexXY operon repressor [K18129]
- ABFG95_18510: efflux RND transporter permease subunit [K18138]

## Modules complete in this genome
- beta-Lactam resistance, Bla system (M00627)
